A KEGG organism pathway
Organism: Alteromonas sp. Mex14 (Prokaryotes > Bacteria > other Gammaproteobacteria > Alteromonas)
The steps and any description are KEGG's general ones. This genome's genes are matched to them by orthology.
Only part of this genome's gene assignments is listed here.

[Reactions]
* Glycine => L-Serine. 5,10-Methylenetetrahydrofolate + Glycine + H2O <=> Tetrahydrofolate + L-Serine (R00945, EC 2.1.2.1). Catalysed by glycine hydroxymethyltransferase: glyA (BM527_12415).
* Acetyl phosphate <=> Acetyl-CoA. Acetyl-CoA + Orthophosphate <=> CoA + Acetyl phosphate (R00230, EC 2.3.1.8). Catalysed by phosphate acetyltransferase: BM527_07050.
* 3-Phospho-D-glycerate => 3-Phosphonooxypyruvate. 3-Phospho-D-glycerate + NAD+ <=> 3-Phosphonooxypyruvate + NADH + H+ (R01513, EC 1.1.1.95). Catalysed by D-3-phosphoglycerate dehydrogenase / 2-oxoglutarate reductase: BM527_13950.
* L-Serine => 5,10-Methylenetetrahydromethanopterin. L-Serine + 5,6,7,8-Tetrahydromethanopterin <=> 5,10-Methylenetetrahydromethanopterin + Glycine + H2O (R09099, EC 2.1.2.1). Catalysed by glycine hydroxymethyltransferase: glyA.
* 2-Phospho-D-glycerate <=> 3-Phospho-D-glycerate (R01518, EC 5.4.2.11). Catalysed by 2,3-bisphosphoglycerate-dependent phosphoglycerate mutase: gpmA (BM527_01590).
* S-Formylglutathione => Formate. S-Formylglutathione + H2O <=> Formate + Glutathione (R00527, EC 3.1.2.12). Catalysed by S-formylglutathione hydrolase: BM527_15745.

Name of this pathway: Methane metabolism - Alteromonas sp. Mex14
KEGG pathway altm00680
Class: Metabolism > Energy metabolism
